A KEGG organism pathway
Organism: Escherichia coli O17:K52:H18 UMN026 (ExPEC) (Prokaryotes > Bacteria > Enterobacteria > Escherichia)
Projected from a reference pathway through KEGG orthologs, so not all of it need apply to this organism.

## Reaction sequence 1 (genes listed for only part of it)
1. trans-Cinnamate => cis-3-(3-Carboxyethenyl)-3,5-cyclohexadiene-1,2-diol. trans-Cinnamate + Oxygen + NADH + H+ <=> cis-3-(3-Carboxyethenyl)-3,5-cyclohexadiene-1,2-diol + NAD+ (R06783, EC 1.14.12.19). Catalysed by 3-phenylpropionate/trans-cinnamate dioxygenase ferredoxin reductase component: hcaD (ECUMN_2862); 3-phenylpropionate/trans-cinnamate dioxygenase subunit alpha: hcaE (ECUMN_2858); 3-phenylpropionate/trans-cinnamate dioxygenase subunit beta: hcaF (ECUMN_2859); 3-phenylpropionate/trans-cinnamate dioxygenase ferredoxin component: hcaC (ECUMN_2860).
2. cis-3-(3-Carboxyethenyl)-3,5-cyclohexadiene-1,2-diol => trans-2,3-Dihydroxycinnamate. cis-3-(3-Carboxyethenyl)-3,5-cyclohexadiene-1,2-diol + NAD+ <=> trans-2,3-Dihydroxycinnamate + NADH + H+ (R06785, EC 1.3.1.87). Catalysed by 2,3-dihydroxy-2,3-dihydrophenylpropionate dehydrogenase: hcaB (ECUMN_2861).
3. From the substrate of step 1: trans-Cinnamate => trans-3-Hydroxycinnamate. Reaction R06781. No gene is listed for this step.
4. trans-3-Hydroxycinnamate => trans-2,3-Dihydroxycinnamate. trans-3-Hydroxycinnamate + Oxygen + NADH + H+ <=> trans-2,3-Dihydroxycinnamate + H2O + NAD+ (R06787, EC 1.14.13.127). Catalysed by 3-(3-hydroxy-phenyl)propionate hydroxylase: mhpA (ECUMN_0390).
5. trans-2,3-Dihydroxycinnamate => 2-Hydroxy-6-ketononatrienedioate. trans-2,3-Dihydroxycinnamate + Oxygen <=> 2-Hydroxy-6-ketononatrienedioate (R06788, EC 1.13.11.16). Catalysed by 2,3-dihydroxyphenylpropionate 1,2-dioxygenase: mhpB (ECUMN_0391).
6. 2-Hydroxy-6-ketononatrienedioate => 2-Hydroxy-2,4-pentadienoate. 2-Hydroxy-6-ketononatrienedioate + H2O <=> 2-Hydroxy-2,4-pentadienoate + Fumarate (R06789, EC 3.7.1.14). Catalysed by 2-hydroxy-6-oxonona-2,4-dienedioate hydrolase: mhpC (ECUMN_0392).
7. 2-Hydroxy-2,4-pentadienoate => 4-Hydroxy-2-oxopentanoate. 2-Hydroxy-2,4-pentadienoate + H2O <=> 4-Hydroxy-2-oxopentanoate (R02601, EC 4.2.1.80). Catalysed by 2-keto-4-pentenoate hydratase: mhpD (ECUMN_0393).
8. 4-Hydroxy-2-oxopentanoate => Acetaldehyde. Acetaldehyde + Pyruvate <=> 4-Hydroxy-2-oxopentanoate (R00750, EC 4.1.3.39). Catalysed by 4-hydroxy 2-oxovalerate aldolase: mhpE (ECUMN_0395).
9. Acetaldehyde => Acetyl-CoA. Acetaldehyde + CoA + NAD+ <=> Acetyl-CoA + NADH + H+ (R00228, EC 1.2.1.10). Catalysed by acetaldehyde dehydrogenase / alcohol dehydrogenase: adhE (ECUMN_1538); acetaldehyde dehydrogenase: mhpF (ECUMN_0394).

## Reaction sequence 2
1. 3,4-Dihydroxyphenylacetate => 2-Hydroxy-5-carboxymethylmuconate semialdehyde. 3,4-Dihydroxyphenylacetate + Oxygen <=> 2-Hydroxy-5-carboxymethylmuconate semialdehyde (R03303, EC 1.13.11.15). Catalysed by 3,4-dihydroxyphenylacetate 2,3-dioxygenase: hpaD (ECUMN_4973).
2. 2-Hydroxy-5-carboxymethylmuconate semialdehyde => 5-Carboxymethyl-2-hydroxymuconate. 2-Hydroxy-5-carboxymethylmuconate semialdehyde + NAD+ + H2O <=> 5-Carboxymethyl-2-hydroxymuconate + NADH + H+ (R04418, EC 1.2.1.60). Catalysed by 5-carboxymethyl-2-hydroxymuconic-semialdehyde dehydrogenase: hpaE (ECUMN_4974).
3. 5-Carboxymethyl-2-hydroxymuconate <=> 5-Carboxy-2-oxohept-3-enedioate (R04379, EC 5.3.3.10). Catalysed by 5-carboxymethyl-2-hydroxymuconate isomerase: hpaF (ECUMN_4972).
4. 5-Carboxy-2-oxohept-3-enedioate => 2-Hydroxyhepta-2,4-dienedioate. 5-Carboxy-2-oxohept-3-enedioate <=> 2-Hydroxyhepta-2,4-dienedioate + CO2 (R04380, EC 4.1.1.68). Catalysed by 5-oxopent-3-ene-1,2,5-tricarboxylate decarboxylase / 2-hydroxyhepta-2,4-diene-1,7-dioate isomerase: hpaG (ECUMN_4975).
5. 2-Hydroxyhepta-2,4-dienedioate => 2-Oxohept-3-enedioate. 2-Oxohept-3-enedioate <=> 2-Hydroxyhepta-2,4-dienedioate (R04134, EC 5.3.3.-). Catalysed by 5-oxopent-3-ene-1,2,5-tricarboxylate decarboxylase / 2-hydroxyhepta-2,4-diene-1,7-dioate isomerase: hpaG.

## Further reactions
* Succinate + 2-Hydroxy-2,4-pentadienoate => 2-Hydroxy-6-oxonona-2,4-diene-1,9-dioate. 2-Hydroxy-2,4-pentadienoate + Succinate <=> 2-Hydroxy-6-oxonona-2,4-diene-1,9-dioate + H2O (R02603, EC 3.7.1.14). Catalysed by 2-hydroxy-6-oxonona-2,4-dienedioate hydrolase: mhpC.
* 2-Carboxy-2,5-dihydro-5-oxofuran-2-acetate => 2-Oxo-2,3-dihydrofuran-5-acetate. 2-Carboxy-2,5-dihydro-5-oxofuran-2-acetate <=> 2-Oxo-2,3-dihydrofuran-5-acetate + CO2 (R03470, EC 4.1.1.44). Catalysed by 4-carboxymuconolactone decarboxylase: ECUMN_1763.
* Phenol => 4-Hydroxybenzoate. 4-Hydroxybenzoate <=> Phenol + CO2 (R01238, EC 4.1.1.61). Catalysed by vanillate/4-hydroxybenzoate decarboxylase subunit C: ECUMN_3061; flavin prenyltransferase: ubiX (ECUMN_2651), ECUMN_3062; vanillate/4-hydroxybenzoate decarboxylase subunit D: ECUMN_3060.
* 4-Hydroxyphenylacetate => 3,4-Dihydroxyphenylacetate. 4-Hydroxyphenylacetate + Oxygen + NADH + H+ <=> 3,4-Dihydroxyphenylacetate + NAD+ + H2O (R02698, EC 1.14.14.9). Catalysed by 4-hydroxyphenylacetate 3-monooxygenase: hpaB (ECUMN_4966); flavin reductase (NADH): hpaC (ECUMN_4965).
* 3-(3-Hydroxyphenyl)propanoic acid => 3-(2,3-Dihydroxyphenyl)propanoate. 3-(3-Hydroxyphenyl)propanoic acid + Oxygen + NADH + H+ <=> 3-(2,3-Dihydroxyphenyl)propanoate + H2O + NAD+ (R06786, EC 1.14.13.127). Catalysed by 3-(3-hydroxy-phenyl)propionate hydroxylase: mhpA.
* 3-(2,3-Dihydroxyphenyl)propanoate => 2-Hydroxy-6-oxonona-2,4-diene-1,9-dioate. 3-(2,3-Dihydroxyphenyl)propanoate + Oxygen <=> 2-Hydroxy-6-oxonona-2,4-diene-1,9-dioate (R04376, EC 1.13.11.16). Catalysed by 2,3-dihydroxyphenylpropionate 1,2-dioxygenase: mhpB.
* Phenylpropanoate => cis-3-(Carboxy-ethyl)-3,5-cyclo-hexadiene-1,2-diol. Phenylpropanoate + Oxygen + NADH + H+ <=> cis-3-(Carboxy-ethyl)-3,5-cyclo-hexadiene-1,2-diol + NAD+ (R06782, EC 1.14.12.19). Catalysed by 3-phenylpropionate/trans-cinnamate dioxygenase ferredoxin reductase component: hcaD; 3-phenylpropionate/trans-cinnamate dioxygenase subunit alpha: hcaE; 3-phenylpropionate/trans-cinnamate dioxygenase subunit beta: hcaF; 3-phenylpropionate/trans-cinnamate dioxygenase ferredoxin component: hcaC.
* cis-3-(Carboxy-ethyl)-3,5-cyclo-hexadiene-1,2-diol => 3-(2,3-Dihydroxyphenyl)propanoate. cis-3-(Carboxy-ethyl)-3,5-cyclo-hexadiene-1,2-diol + NAD+ <=> 3-(2,3-Dihydroxyphenyl)propanoate + NADH + H+ (R06784, EC 1.3.1.87). Catalysed by 2,3-dihydroxy-2,3-dihydrophenylpropionate dehydrogenase: hcaB.
* 1-Hydroxymethylnaphthalene => 1-Naphthaldehyde. 1-Hydroxymethylnaphthalene + NAD+ <=> 1-Naphthaldehyde + NADH + H+ (R06917, EC 1.1.1.1). Catalysed by S-(hydroxymethyl)glutathione dehydrogenase / alcohol dehydrogenase: frmA (ECUMN_0399); acetaldehyde dehydrogenase / alcohol dehydrogenase: adhE; alcohol dehydrogenase, propanol-preferring: adhP (ECUMN_1733); alcohol dehydrogenase: yiaY (ECUMN_4104).
* (2-Naphthyl)methanol => 2-Naphthaldehyde. (2-Naphthyl)methanol + NAD+ <=> 2-Naphthaldehyde + NADH + H+ (R06927, EC 1.1.1.1). Catalysed by S-(hydroxymethyl)glutathione dehydrogenase / alcohol dehydrogenase: frmA; acetaldehyde dehydrogenase / alcohol dehydrogenase: adhE; alcohol dehydrogenase, propanol-preferring: adhP; alcohol dehydrogenase: yiaY.

Name of this pathway: Degradation of aromatic compounds - Escherichia coli O17:K52:H18 UMN026 (ExPEC)
KEGG pathway eum01220
Class: Pathway map

## Modules complete in this genome
* Homoprotocatechuate degradation, homoprotocatechuate => 2-oxohept-3-enedioate (M00533)
* Trans-cinnamate degradation, trans-cinnamate => acetyl-CoA (M00545)
